One subsystem of SRR9275565.asm1 (Gibbons-Lab/2021_microbiome_course_data), a genome-scale metabolic model of an organism or community that the file does not name: 8 reactions and 2 genes.
The model file names no subsystems; reactions are grouped by the subsystem or pathway that their identifiers have in BiGG, VMH, KEGG or MetaCyc, so a group may be only a fragment of its pathway.

reaction | equation | compartment | EC | gene rule | PMID
NADH hydratase | H2O + Nicotinamide adenine dinucleotide - reduced -> (R)-NADHX | cytosol | - | k141_755_12 (can also be spontaneous) | -
NADHX epimerase | Adenosine 5'-(3-{5-[(2S)-5-carbamoyl-2-hydroxy-3,4-dihydropyridin-1-yl]-5-deoxy-?-D-ribofuranosyl} dihydrogen diphosphate) <-> (R)-NADHX | cytosol | - | k141_336_135 | -
NADH hydratase | H2O + Nicotinamide adenine dinucleotide - reduced -> Adenosine 5'-(3-{5-[(2S)-5-carbamoyl-2-hydroxy-3,4-dihydropyridin-1-yl]-5-deoxy-?-D-ribofuranosyl} dihydrogen diphosphate) | cytosol | - | k141_755_12 (can also be spontaneous) | -
NADHX dehydratase | ADP + Adenosine 5'-(3-{5-[(2S)-5-carbamoyl-2-hydroxy-3,4-dihydropyridin-1-yl]-5-deoxy-?-D-ribofuranosyl} dihydrogen diphosphate) -> AMP + H+ + Nicotinamide adenine dinucleotide - reduced + Phosphate | cytosol | - | k141_336_135 | -
NADPH hydratase | H2O + Nicotinamide adenine dinucleotide phosphate - reduced -> (R)-NADPHX | cytosol | - | k141_755_12 (can also be spontaneous) | -
NADPHX epimerase | (R)-NADPHX <-> (S)-NADPHX | cytosol | - | k141_336_135 | -
NADPHX dehydratase | ADP + (S)-NADPHX -> AMP + H+ + Nicotinamide adenine dinucleotide phosphate - reduced + Phosphate | cytosol | - | k141_336_135 | -
NADPH hydratase | H2O + Nicotinamide adenine dinucleotide phosphate - reduced -> (S)-NADPHX | cytosol | - | k141_755_12 (can also be spontaneous) | -

Genes: k141_755_12, k141_336_135

Subsystem: Metabolite Repair